Biosynthesis of cofactors - Bacillus thuringiensis serovar thuringiensis IS5056
KEGG pathway btht01240
Organism: Bacillus thuringiensis serovar thuringiensis IS5056 (Prokaryotes > Bacteria > Bacilli > Bacillus)
Projected from a reference pathway through KEGG orthologs, so not all of it need apply to this organism.
Only part of this genome's gene assignments is listed here.
Class: Pathway map

Menaquinone biosynthesis, chorismate (+ polyprenyl-PP) => menaquinol (module M00116, complete in this genome)
Step 1: Chorismate <=> Isochorismate. Reaction R01717.
Step 2: Isochorismate => 2-Succinyl-5-enolpyruvyl-6-hydroxy-3-cyclohexene-1-carboxylate. Isochorismate + 2-Oxoglutarate <=> 2-Succinyl-5-enolpyruvyl-6-hydroxy-3-cyclohexene-1-carboxylate + CO2 (R08165, EC 2.2.1.9). Catalysed by 2-succinyl-5-enolpyruvyl-6-hydroxy-3-cyclohexene-1-carboxylate synthase: H175_ch4963.
Step 3: 2-Succinyl-5-enolpyruvyl-6-hydroxy-3-cyclohexene-1-carboxylate => (1R,6R)-6-Hydroxy-2-succinylcyclohexa-2,4-diene-1-carboxylate. Reaction R08166.
Step 4: (1R,6R)-6-Hydroxy-2-succinylcyclohexa-2,4-diene-1-carboxylate => 2-Succinylbenzoate. 2-Succinylbenzoate + H2O <=> (1R,6R)-6-Hydroxy-2-succinylcyclohexa-2,4-diene-1-carboxylate (R04031, EC 4.2.1.113). Catalysed by o-succinylbenzoate synthase: H175_ch4959.
Step 5: 2-Succinylbenzoate => 2-Succinylbenzoyl-CoA. ATP + 2-Succinylbenzoate + CoA <=> AMP + Diphosphate + 2-Succinylbenzoyl-CoA (R04030, EC 6.2.1.26). Catalysed by o-succinylbenzoate---CoA ligase: H175_ch4960.
Step 6: 2-Succinylbenzoyl-CoA => 1,4-Dihydroxy-2-naphthoyl-CoA. 2-Succinylbenzoyl-CoA <=> 1,4-Dihydroxy-2-naphthoyl-CoA + H2O (R07263, EC 4.1.3.36). Catalysed by naphthoate synthase: H175_ch4961.
Step 7: 1,4-Dihydroxy-2-naphthoyl-CoA => 1,4-Dihydroxy-2-naphthoate. 1,4-Dihydroxy-2-naphthoyl-CoA + H2O <=> 1,4-Dihydroxy-2-naphthoate + CoA (R07262, EC 3.1.2.28). Catalysed by 1,4-dihydroxy-2-naphthoyl-CoA hydrolase: H175_ch5001.
Step 8: 1,4-Dihydroxy-2-naphthoate + all-trans-Polyprenyl diphosphate => Demethylmenaquinol. Reaction R10757.
Step 9: Demethylmenaquinol => Menaquinol. Demethylmenaquinol + S-Adenosyl-L-methionine <=> Menaquinol + S-Adenosyl-L-homocysteine (R09736, EC 2.1.1.163). Catalysed by demethylmenaquinone methyltransferase / 2-methoxy-6-polyprenyl-1,4-benzoquinol methylase: H175_ch1458.

NAD biosynthesis, aspartate => quinolinate => NAD (module M00115, partly present)
Step 1: L-Aspartate => Iminoaspartate. Reaction R00481 or R07410 or R07407.
Step 2: Iminoaspartate => Quinolinate. Reaction R04292.
Step 3: Quinolinate => Nicotinate D-ribonucleotide. Nicotinate D-ribonucleotide + Diphosphate + CO2 <=> Quinolinate + 5-Phospho-alpha-D-ribose 1-diphosphate (R03348, EC 2.4.2.19). Catalysed by nicotinate-nucleotide pyrophosphorylase (carboxylating): H175_ch4513.
Step 4: Nicotinate D-ribonucleotide => Deamino-NAD+. ATP + Nicotinate D-ribonucleotide <=> Diphosphate + Deamino-NAD+ (R03005, EC 2.7.7.18). Catalysed by nicotinate-nucleotide adenylyltransferase: H175_ch4419.
Step 5: Deamino-NAD+ => NAD+. ATP + Deamino-NAD+ + Ammonia <=> AMP + Diphosphate + NAD+ (R00189, EC 6.3.1.5). Catalysed by NAD+ synthase: H175_ch1977.

C1-unit interconversion, prokaryotes (module M00140, partly present)
Step 1: Tetrahydrofolate => 5,10-Methylenetetrahydrofolate. 5,10-Methylenetetrahydrofolate + Glycine + H2O <=> Tetrahydrofolate + L-Serine (R00945, EC 2.1.2.1). Catalysed by glycine hydroxymethyltransferase: H175_ch5445.
Step 2: 5,10-Methylenetetrahydrofolate <=> 5,10-Methenyltetrahydrofolate. Reaction R01220.
Step 3: 5,10-Methenyltetrahydrofolate <=> 10-Formyltetrahydrofolate. Reaction R01655.
Step 4: 10-Formyltetrahydrofolate => Tetrahydrofolate. Tetrahydrofolate + Formate + ATP <=> ADP + Orthophosphate + 10-Formyltetrahydrofolate (R00943, EC 6.3.4.3). Catalysed by formate--tetrahydrofolate ligase: H175_ch2081.

Further reactions
- Uroporphyrinogen III => Precorrin 2. 2 S-Adenosyl-L-methionine + Uroporphyrinogen III <=> 2 S-Adenosyl-L-homocysteine + Precorrin 2 (R03194, EC 2.1.1.107). Catalysed by uroporphyrinogen III methyltransferase / synthase: H175_ch2113.
- (S)-4-Amino-5-oxopentanoate => 5-Aminolevulinate. 5-Aminolevulinate <=> (S)-4-Amino-5-oxopentanoate (R02272, EC 5.4.3.8). Catalysed by glutamate-1-semialdehyde 2,1-aminomutase: H175_ch0456, H175_ch4544.
- Hydroxymethylbilane => Uroporphyrinogen III. Hydroxymethylbilane <=> Uroporphyrinogen III + H2O (R03165, EC 4.2.1.75). Catalysed by uroporphyrinogen III methyltransferase / synthase: H175_ch2113.
- Coproporphyrinogen III => Protoporphyrinogen IX. Coproporphyrinogen III + 2 S-Adenosyl-L-methionine <=> Protoporphyrinogen IX + 2 CO2 + 2 L-Methionine + 2 5'-Deoxyadenosine (R06895, EC 1.3.98.3). Catalysed by oxygen-independent coproporphyrinogen III oxidase: H175_ch0853.
- Malonyl-[acyl-carrier protein] => Malonyl-[acp] methyl ester. S-Adenosyl-L-methionine + Malonyl-[acyl-carrier protein] <=> S-Adenosyl-L-homocysteine + Malonyl-[acp] methyl ester (R09543, EC 2.1.1.197). Catalysed by malonyl-CoA O-methyltransferase: H175_ch4189.
- 3-Ketoglutaryl-[acp] methyl ester => 3-Hydroxyglutaryl-[acp] methyl ester. 3-Ketoglutaryl-[acp] methyl ester + NADPH + H+ <=> 3-Hydroxyglutaryl-[acp] methyl ester + NADP+ (R10116, EC 1.1.1.100). Catalysed by 3-oxoacyl-[acyl-carrier protein] reductase: H175_ch3307.
- 3-Ketopimeloyl-[acp] methyl ester => 3-Hydroxypimeloyl-[acp] methyl ester. 3-Ketopimeloyl-[acp] methyl ester + NADPH + H+ <=> 3-Hydroxypimeloyl-[acp] methyl ester + NADP+ (R10120, EC 1.1.1.100). Catalysed by 3-oxoacyl-[acyl-carrier protein] reductase: H175_ch3307.
- Riboflavin => FMN. ATP + Riboflavin <=> ADP + FMN (R00549, EC 2.7.1.26). Catalysed by riboflavin kinase / FMN adenylyltransferase: H175_ch3867.
- FMN => FAD. ATP + FMN <=> Diphosphate + FAD (R00161, EC 2.7.7.2). Catalysed by riboflavin kinase / FMN adenylyltransferase: H175_ch3867.
- Adenylyl-[sulfur-carrier protein] => Thiocarboxy-[sulfur-carrier protein]. [Enzyme]-S-sulfanylcysteine + Adenylyl-[sulfur-carrier protein] + Reduced acceptor <=> AMP + Thiocarboxy-[sulfur-carrier protein] + [Enzyme]-cysteine + Acceptor (R07461, EC 2.8.1.4). Catalysed by tRNA uracil 4-sulfurtransferase: H175_ch4744.
- 1-Deoxy-D-xylulose 5-phosphate + Iminoglycine + Thiocarboxy-[sulfur-carrier protein] => 2-[(2R,5Z)-2-Carboxy-4-methylthiazol-5(2H)-ylidene]ethyl phosphate. 1-Deoxy-D-xylulose 5-phosphate + Iminoglycine + Thiocarboxy-[sulfur-carrier protein] <=> 2-[(2R,5Z)-2-Carboxy-4-methylthiazol-5(2H)-ylidene]ethyl phosphate + Sulfur-carrier protein + 2 H2O (R10247, EC 2.8.1.10). Catalysed by thiazole synthase: H175_ch0716.
- 2-[(2R,5Z)-2-Carboxy-4-methylthiazol-5(2H)-ylidene]ethyl phosphate <=> 2-(2-Carboxy-4-methylthiazol-5-yl)ethyl phosphate (R09977, EC 5.3.99.10). Catalysed by thiazole tautomerase (transcriptional regulator TenI): H175_ch0713.
- 2-Methoxy-6-all-trans-polyprenyl-1,4-benzoquinol => 5-Methoxy-2-methyl-3-(all-trans-polyprenyl)benzene-1,4-diol. S-Adenosyl-L-methionine + 2-Methoxy-6-all-trans-polyprenyl-1,4-benzoquinol <=> S-Adenosyl-L-homocysteine + 5-Methoxy-2-methyl-3-(all-trans-polyprenyl)benzene-1,4-diol (R09737, EC 2.1.1.201). Catalysed by demethylmenaquinone methyltransferase / 2-methoxy-6-polyprenyl-1,4-benzoquinol methylase: H175_ch1458.
- Fe-coproporphyrin III => Heme. Fe-coproporphyrin III + 2 Hydrogen peroxide <=> Heme + 2 CO2 + 4 H2O (R11522, EC 1.3.98.5). Catalysed by hydrogen peroxide-dependent heme synthase: H175_ch5519.
- L-Formylkynurenine => L-Kynurenine. L-Formylkynurenine + H2O <=> Formate + L-Kynurenine (R01959, EC 3.5.1.9). Catalysed by arylformamidase: H175_ch2797.
- 7,8-Dihydroneopterin => 6-(Hydroxymethyl)-7,8-dihydropterin. 7,8-Dihydroneopterin <=> Glycolaldehyde + 6-(Hydroxymethyl)-7,8-dihydropterin (R03504, EC 4.1.2.25). Catalysed by 7,8-dihydroneopterin aldolase/epimerase/oxygenase: H175_ch0068.
- D-Glucose 1-phosphate => UDP-glucose. UTP + D-Glucose 1-phosphate <=> Diphosphate + UDP-glucose (R00289, EC 2.7.7.9). Catalysed by UTP--glucose-1-phosphate uridylyltransferase: H175_328p209, H175_ch5004, H175_ch5402.
- UDP-glucose => UDP-glucuronate. UDP-glucose + H2O + 2 NAD+ <=> UDP-glucuronate + 2 NADH + 2 H+ (R00286, EC 1.1.1.22). Catalysed by UDPglucose 6-dehydrogenase: H175_107p028, H175_328p210, H175_ch5314.
- 2-Oxo-3-hydroxy-4-phosphobutanoate <=> O-Phospho-4-hydroxy-L-threonine. O-Phospho-4-hydroxy-L-threonine + 2-Oxoglutarate <=> 2-Oxo-3-hydroxy-4-phosphobutanoate + L-Glutamate (R05085, EC 2.6.1.52). Catalysed by phosphoserine aminotransferase: H175_ch3251.
- D-4'-Phosphopantothenate => (R)-4'-Phosphopantothenoyl-L-cysteine. CTP + D-4'-Phosphopantothenate + L-Cysteine <=> CMP + Diphosphate + (R)-4'-Phosphopantothenoyl-L-cysteine (R04231, EC 6.3.2.5). Catalysed by phosphopantothenoylcysteine decarboxylase / phosphopantothenate---cysteine ligase: H175_ch3929.
- (R)-4'-Phosphopantothenoyl-L-cysteine => Pantetheine 4'-phosphate. (R)-4'-Phosphopantothenoyl-L-cysteine <=> Pantetheine 4'-phosphate + CO2 (R03269, EC 4.1.1.36). Catalysed by phosphopantothenoylcysteine decarboxylase / phosphopantothenate---cysteine ligase: H175_ch3929.
- N-Carbamoyl-L-aspartate => (S)-Dihydroorotate. (S)-Dihydroorotate + H2O <=> N-Carbamoyl-L-aspartate (R01993, EC 3.5.2.3). Catalysed by dihydroorotase: H175_ch4955.
- (S)-Dihydroorotate => Orotate. (S)-Dihydroorotate + NAD+ <=> Orotate + H+ + NADH (R01869, EC 1.3.1.14). Catalysed by dihydroorotate dehydrogenase (NAD+) catalytic subunit: H175_ch3947.
- Coenzyme F420-0 => Coenzyme F420-1. Coenzyme F420-0 + GTP + L-Glutamate <=> Coenzyme F420-1 + GDP + Orthophosphate (R09399, EC 6.3.2.31). Catalysed by coenzyme F420-0:L-glutamate ligase / coenzyme F420-1:gamma-L-glutamate ligase: H175_107p019.
- Coenzyme F420-1 => Coenzyme F420. Coenzyme F420-1 + GTP + L-Glutamate <=> Coenzyme F420 + GDP + Orthophosphate (R09400, EC 6.3.2.34). Catalysed by coenzyme F420-0:L-glutamate ligase / coenzyme F420-1:gamma-L-glutamate ligase: H175_107p019.
- Dethiobiotin => Biotin. Dethiobiotin + Sulfur donor + 2 S-Adenosyl-L-methionine + 2 e- + 2 H+ <=> Biotin + 2 L-Methionine + 2 5'-Deoxyadenosine (R01078, EC 2.8.1.6). Catalysed by biotin synthase: H175_ch4188.
- L-Valine <=> 3-Methyl-2-oxobutanoic acid. L-Valine + 2-Oxoglutarate <=> 3-Methyl-2-oxobutanoic acid + L-Glutamate (R01214, EC 2.6.1.42). Catalysed by branched-chain amino acid aminotransferase: H175_ch1736.
- (R)-Pantoate + beta-Alanine => Pantothenate. ATP + (R)-Pantoate + beta-Alanine <=> AMP + Diphosphate + Pantothenate (R02473, EC 6.3.2.1). Catalysed by pantoate--beta-alanine ligase: H175_ch1485.
- GTP => (8S)-3',8-Cyclo-7,8-dihydroguanosine 5'-triphosphate. GTP + S-Adenosyl-L-methionine + Reduced acceptor <=> (8S)-3',8-Cyclo-7,8-dihydroguanosine 5'-triphosphate + 5'-Deoxyadenosine + L-Methionine + Acceptor (R09394, EC 4.1.99.22). Catalysed by GTP 3',8-cyclase: H175_ch2102.
- Precursor Z => Molybdopterin. Precursor Z + 2 Thiocarboxy-[sulfur-carrier protein] <=> Molybdopterin + 2 Sulfur-carrier protein (R09395, EC 2.8.1.12). Catalysed by molybdopterin synthase catalytic subunit: H175_ch4820.
- 3-Aminopropanal => beta-Alanine. 3-Aminopropanal + NAD+ + H2O <=> beta-Alanine + NADH + H+ (R00904, EC 1.2.1.3). Catalysed by aldehyde dehydrogenase (NAD+): H175_ch1230, H175_ch2874, H175_ch3556.
- UMP <=> UDP. ATP + UMP <=> ADP + UDP (R00158, EC 2.7.4.22). Catalysed by uridylate kinase: H175_ch1695.
- 7,8-Dihydroneopterin 3'-triphosphate => Dihydroneopterin phosphate. 7,8-Dihydroneopterin 3'-triphosphate + H2O <=> Dihydroneopterin phosphate + Diphosphate (R04638, EC 3.6.1.67). Catalysed by dihydroneopterin triphosphate diphosphatase: H175_ch2747.
- GTP => 7,8-Dihydroneopterin 3'-triphosphate. GTP + H2O <=> 7,8-Dihydroneopterin 3'-triphosphate + Formate (R00424, EC 3.5.4.16). Catalysed by GTP cyclohydrolase IA: H175_ch1456.
- Thiamine => 5-(2-Hydroxyethyl)-4-methylthiazole + 4-Amino-5-hydroxymethyl-2-methylpyrimidine. Thiamine + H2O <=> 4-Amino-5-hydroxymethyl-2-methylpyrimidine + 5-(2-Hydroxyethyl)-4-methylthiazole + H+ (R02133, EC 3.5.99.2). Catalysed by thiaminase (transcriptional activator TenA): H175_ch0709, H175_ch2584.
- Enzyme N6-(dihydrolipoyl)lysine <=> Enzyme N6-(lipoyl)lysine. Enzyme N6-(dihydrolipoyl)lysine + NAD+ <=> Enzyme N6-(lipoyl)lysine + NADH + H+ (R07618, EC 1.8.1.4). Catalysed by dihydrolipoyl dehydrogenase: H175_ch2814, H175_ch4037, H175_ch4245.

Modules complete in this genome
- Riboflavin biosynthesis, plants and bacteria, GTP => riboflavin/FMN/FAD (M00125)
- Menaquinone biosynthesis, chorismate (+ polyprenyl-PP) => menaquinol (M00116)
- Pantothenate biosynthesis, valine/L-aspartate => pantothenate (M00119)
- Coenzyme A biosynthesis, pantothenate => CoA (M00120)
- Biotin biosynthesis, pimeloyl-ACP/CoA => biotin (M00123)
- Pimeloyl-ACP biosynthesis, BioC-BioH pathway, malonyl-ACP => pimeloyl-ACP (M00572)
